Aromatic Compound degradation in an organism or community that the file does not name
Subsystem of NT5076 (franciscozorrilla/melanie_screen_GEMs), a genome-scale metabolic model of an organism or community that the file does not name. It holds 4 reactions and 1 gene.
The model file names no subsystems; reactions are grouped by the subsystem or pathway that their identifiers have in BiGG, VMH, KEGG or MetaCyc, so a group may be only a fragment of its pathway.

1. 4-hydroxybenzoate--coenzyme A ligase, EC 6.2.1.27
   4-Hydroxybenzoate + ATP + CoA => AMP + Diphosphate + 4 hydroxybenoyl CoA  (cytosol)

2. 4-hydroxybenzoylCoA reducatse
   6 H+ + 4 hydroxybenoyl CoA + Ferredoxin (reduced form 4:2) => H2O + Benzoyl-CoA + Ferredoxin (oxidized form 4:2)  (cytosol)
   Genes: NZ_AAXA02000009_1_66

3. Benzoylsuccinyl-CoA thiolase
   CoA + 4 H+ + O-Succinylbenzoyl-CoA <=> Succinyl-CoA + Benzoyl-CoA  (cytosol)

4. Succinyl:benzoate CoA transferase
   4 H+ + Succinyl-CoA + Benzoate <=> Succinate + Benzoyl-CoA  (cytosol)